Cholesterol metabolism in Klebsiella oxytoca 10 5248
Subsystem of AGORA2 Klebsiella oxytoca 10 5248, a genome-scale metabolic model of Klebsiella oxytoca 10 5248, version 2.01. It holds 4 reactions and 3 genes.
Reactions are grouped by the subsystem they have in other AGORA2 strains.

1. Dimethylallyltranstransferase, EC 2.5.1.1
   Dimethylallyl diphosphate + Isopentenyl diphosphate → Geranyl diphosphate + Diphosphate  (cytoplasm)
   Genes: HMPREF9692_RS00440 and unknown gene and HMPREF9692_RS18140 and unknown gene

2. Geranyltranstransferase, EC 2.5.1.10
   Geranyl diphosphate + Isopentenyl diphosphate → Farnesyl diphosphate + Diphosphate  (cytoplasm)
   Genes: HMPREF9692_RS18140 and unknown gene and HMPREF9692_RS00440 and unknown gene

3. Farnesyltranstransferase, EC 2.5.1.29
   Farnesyl diphosphate + Isopentenyl diphosphate → 2-trans,6-trans,10-trans-geranylgeranyl diphosphate(3-) + Diphosphate  (cytoplasm)
   Genes: HMPREF9692_RS00440

4. Farnesyltranstransferase (Trans, Trans, Cis-Geranylgeranyl Diphosphate-Generating), EC 2.5.1.-
   Farnesyl diphosphate + Isopentenyl diphosphate → Diphosphate + trans,trans,cis-Geranylgeranyl diphosphate  (cytoplasm)
   Genes: HMPREF9692_RS19290